SRR9274838.asm1 (Gibbons-Lab/2021_microbiome_course_data): Starch and sucrose metabolism
Organism: an organism or community that the file does not name
7 reactions and 7 genes.
The model file names no subsystems; reactions are grouped by the subsystem or pathway that their identifiers have in BiGG, VMH, KEGG or MetaCyc, so a group may be only a fragment of its pathway.

reaction | equation | compartment | EC | gene rule | PMID
BGLA: Beta-glucosidase | Cellobiose + H2O ⇌ 2 D-Glucose | cytosol | 3.2.1.21, 3.2.1.74 | k141_234_84 | -
MAL6PG: Maltose 6  phosphate glucosidase | H2O + Maltose 6'-phosphate ⇌ D-Glucose 6-phosphate + D-Glucose | cytosol | 3.2.1.122 | - | -
BGLK: Beta-glucoside kinase | ATP + Cellobiose + H2O → ADP + D-Glucose 6-phosphate + D-Glucose + H+ | cytosol | - | k141_234_23 | -
MALT: Alpha glucosidase | H2O + Maltose → 2 D-Glucose | cytosol | 3.2.1.20 | k141_234_4 or k141_94_15 or k141_94_23 | -
PGMT_2 | Beta D Glucose 1 phosphate → D-Glucose 6-phosphate | cytosol | - | k141_12_12 | -
GLBRAN3: 1 4 alpha glucan branching enzyme  glyg4n   bglyg4n | Glycogen 4 units linear glucan → Branching glycogen 4 units | cytosol | - | k141_68_91 | -
GLDBRAN3: Glycogen debranching enzyme  bglyg4n   glyg4n | Branching glycogen 4 units → Glycogen 4 units linear glucan | cytosol | - | - | -

Genes: k141_234_84, k141_234_23, k141_68_91, k141_234_4, k141_94_15, k141_94_23, k141_12_12